SRR9275512.asm1 (Gibbons-Lab/2021_microbiome_course_data): Nucleotides and nucleic acids
Organism: an organism or community that the file does not name
3 reactions and 2 genes.
The model file names no subsystems; reactions are grouped by the subsystem or pathway that their identifiers have in BiGG, VMH, KEGG or MetaCyc, so a group may be only a fragment of its pathway.

1. Phosphoribosylformylglycinamidine synthase (PRFGS_1), EC 6.3.5.3
   ATP + N2-Formyl-N1-(5-phospho-D-ribosyl)glycinamide + L-Glutamine + H2O → ADP + 2-(Formamido)-N1-(5-phospho-D-ribosyl)acetamidine + L-Glutamate + 2 H+ + Phosphate  (cytosol)
   Genes: k141_31_6

2. Phosphoribosylaminoimidazole synthetase (PRAIS_1), EC 6.3.3.1
   ATP + 2-(Formamido)-N1-(5-phospho-D-ribosyl)acetamidine → ADP + 5-amino-1-(5-phospho-D-ribosyl)imidazole + H+ + Phosphate  (cytosol)
   Genes: k141_31_10

3. Uricase (URIC), EC 1.7.3.3
   2 H2O + O2 + Urate → Allantoin + CO2 + Hydrogen peroxide  (cytosol)

Genes: k141_31_10, k141_31_6